Histidine metabolism in Vibrio vulnificus YJ016
Subsystem of KBase model GCF_000009745.1, a genome-scale metabolic model of Vibrio vulnificus YJ016. It holds 15 reactions and 18 genes.
The model file names no subsystems; reactions are grouped by the subsystem or pathway that their identifiers have in BiGG, VMH, KEGG or MetaCyc, so a group may be only a fragment of its pathway.

reaction | equation | compartment | EC | gene rule | PMID
rxn02320_c0: 5-Amino-2-oxopentanoate:2-oxoglutarate aminotransferase | 2-Oxoglutarate + L-histidinol-phosphate <=> L-Glutamate + imidazole acetol-phosphate | cytosol | 2.6.1.9 | BJE04_RS06770 | -
rxn01639_c0: N-Formimino-L-glutamate formiminohydrolase | L-Glutamate + Formamide => H2O + N-Formimino-L-glutamate | cytosol | 3.5.3.8 | BJE04_RS09360 | -
rxn00789_c0: 1-(5-phospho-D-ribosyl)-ATP:diphosphate phospho-alpha-D-ribosyl-transferase | ATP + PRPP => PPi + H+ + Phosphoribosyl-ATP | cytosol | 2.4.2.17 | BJE04_RS06760 | -
rxn02834_c0: Phosphoribosyl-ATP pyrophosphohydrolase | H2O + Phosphoribosyl-ATP => PPi + 2 H+ + Phosphoribosyl-AMP | cytosol | 3.6.1.31 | BJE04_RS06795 | -
rxn02835_c0: 1-(5-phospho-D-ribosyl)-AMP 1,6-hydrolase | H2O + Phosphoribosyl-AMP <=> phosphoribosylformiminoaicar-phosphate | cytosol | 3.5.4.19 | BJE04_RS06795 | -
rxn03175_c0: N-(5'-Phospho-D-ribosylformimino)-5-amino-1- (5''-phospho-D-ribosyl)-4-imidazolecarboxamide ketol-isomerase | H+ + phosphoribosylformiminoaicar-phosphate <=> phosphoribulosylformimino-AICAR-phosphate | cytosol | 5.3.1.16 | BJE04_RS06785 | -
rxn03135_c0: Imidazole-glycerol-3-phosphate synthase | L-Glutamine + phosphoribulosylformimino-AICAR-phosphate => L-Glutamate + 2 H+ + D-erythro-imidazol-glycerol-phosphate + AICAR | cytosol | 2.4.2.-, 4.1.3.-, 4.3.2.10 | BJE04_RS01820 and BJE04_RS02005 and BJE04_RS06790 and BJE04_RS01815 and BJE04_RS06780 | -
rxn02473_c0: D-erythro-1-(Imidazol-4-yl)glycerol 3-phosphate hydro-lyase | D-erythro-imidazol-glycerol-phosphate => H2O + imidazole acetol-phosphate | cytosol | 4.2.1.19 | BJE04_RS06775 | -
rxn02160_c0: L-Histidinol-phosphate phosphohydrolase | H2O + L-histidinol-phosphate => Phosphate + L-Histidinol | cytosol | 3.1.3.15 | BJE04_RS06775 | -
rxn02159_c0: L-Histidinol:NAD+ oxidoreductase | NAD + L-Histidinol <=> NADH + H+ + L-Histidinal | cytosol | 1.1.1.23 | BJE04_RS06765 | -
rxn00863_c0: L-Histidinal:NAD+ oxidoreductase | H2O + NAD + L-Histidinal => NADH + 2 H+ + L-Histidine | cytosol | 1.1.1.23 | BJE04_RS06765 | -
rxn00867_c0: L-histidine ammonia-lyase (urocanate-forming) | L-Histidine => NH3 + Urocanate | cytosol | 4.3.1.3 | BJE04_RS09370 | -
rxn02085_c0: 4,5-Dihydro-4-oxo-5-imidazolepropanoate hydro-lyase | H+ + 4-Imidazolone-5-propanoate <=> H2O + Urocanate | cytosol | 4.2.1.49 | BJE04_RS09365 | -
rxn01642_c0: 4-imidazolone-5-propanoate amidohydrolase | H2O + H+ + 4-Imidazolone-5-propanoate => N-Formimino-L-glutamate | cytosol | 3.5.2.7 | BJE04_RS09355 | -
rxn02853_c0: Imidazole acetaldehyde:NAD+ oxidoreductase | H2O + NAD + Imidazole acetaldehyde => NADH + 2 H+ + 4-Imidazoleacetate | cytosol | 1.2.1.3 | BJE04_RS18425 and BJE04_RS21945 and BJE04_RS07795 | -

Genes: BJE04_RS06770, BJE04_RS09370, BJE04_RS06760, BJE04_RS06775, BJE04_RS06765, BJE04_RS06795, BJE04_RS06785, BJE04_RS09355, BJE04_RS01820, BJE04_RS02005, BJE04_RS06790, BJE04_RS01815, BJE04_RS06780, BJE04_RS18425, BJE04_RS21945, BJE04_RS07795, BJE04_RS09360, BJE04_RS09365